Path2Models BMID000000141835: Carbon fixation in photosynthetic organisms
Organism: Gallibacterium anatis (strain UMN179)
19 reactions and 35 genes.
The model assigns no subsystems; reactions are grouped by the KEGG pathway of their KEGG reaction, so a group may be only a fragment of its pathway. Arrows are two-way because the pipeline did not curate directions.

1. D-fructose-1,6-bisphosphate D-glyceraldehyde-3-phosphate-lyase (glycerone-phosphate-forming), EC 4.1.2.13
   D-fructofuranose 1,6-bisphosphate(4-) ⇌ D-glyceraldehyde 3-phosphate + glycerone phosphate  (intracellular)
   Genes: UMN179_01128 or MetaCyc_GHKG_645_MONOMER or MetaCyc_GHKG_1166_MONOMER

2. D-glyceraldehyde-3-phosphate:NAD+ oxidoreductase (phosphorylating), EC 1.2.1.12, 1.2.1.13, 1.2.1.59
   H(+) + NADH(2-) + 3-phosphonato-D-glyceroyl phosphate(4-) ⇌ D-glyceraldehyde 3-phosphate + NAD(+) + phosphate  (intracellular)
   Genes: UMN179_00765 or MetaCyc_GHKG_786_MONOMER

3. D-glyceraldehyde-3-phosphate aldose-ketose-isomerase, EC 5.3.1.1
   glycerone phosphate ⇌ D-glyceraldehyde 3-phosphate  (intracellular)
   Genes: UMN179_00679 or MetaCyc_GHKG_700_MONOMER

4. Sedoheptulose-7-phosphate:D-glyceraldehyde-3-phosphate glycolaldehyde transferase, EC 2.2.1.1
   sedoheptulose 7-phosphate(2-) + D-glyceraldehyde 3-phosphate ⇌ D-xylulose 5-phosphate(2-) + D-ribose 5-phosphate  (intracellular)
   Genes: UMN179_01177 or UMN179_01178 or UMN179_01814 or MetaCyc_GHKG_1218_MONOMER or MetaCyc_GHKG_1867_MONOMER

5. D-ribose-5-phosphate aldose-ketose-isomerase, EC 5.3.1.20, 5.3.1.6
   D-ribulose 5-phosphate(2-) ⇌ D-ribose 5-phosphate  (intracellular)
   Genes: UMN179_01124 or UMN179_01294 or MetaCyc_GHKG_1162_MONOMER or MetaCyc_GHKG_1336_MONOMER

6. D-Ribulose-5-phosphate 3-epimerase, EC 5.1.3.1
   D-xylulose 5-phosphate(2-) ⇌ D-ribulose 5-phosphate(2-)  (intracellular)
   Genes: UMN179_01674 or MetaCyc_GHKG_1728_MONOMER

7. D-Fructose 6-phosphate:D-glyceraldehyde-3-phosphate glycolaldehyde transferase, EC 2.2.1.1
   D-xylulose 5-phosphate(2-) + D-erythrose 4-phosphate(2-) ⇌ D-glyceraldehyde 3-phosphate + beta-D-fructofuranose 6-phosphate(2-)  (intracellular)
   Genes: UMN179_01177 or UMN179_01178 or UMN179_01814 or MetaCyc_GHKG_1218_MONOMER or MetaCyc_GHKG_1867_MONOMER

8. D-glyceraldehyde-3-phosphate:NADP+ oxidoreductase (phosphorylating), EC 1.2.1.13, 1.2.1.59
   H(+) + 3-phosphonato-D-glyceroyl phosphate(4-) + NADPH ⇌ NADP(+) + D-glyceraldehyde 3-phosphate + phosphate  (intracellular)
   Genes: UMN179_00765 or MetaCyc_GHKG_786_MONOMER

9. (S)-Malate:NADP+ oxidoreductase(oxaloacetate-decarboxylating), EC 1.1.1.38, 1.1.1.39, 1.1.1.40, 4.1.1.3
   CO(2) + pyruvate + NADPH ⇌ NADP(+) + (S)-malate  (intracellular)
   Genes: UMN179_00591 or MetaCyc_GHKG_275_MONOMER

10. (S)-malate:NAD+ oxidoreductase, EC 1.1.1.299, 1.1.1.37, 1.1.1.38
   H(+) + NADH(2-) + oxaloacetate ⇌ NAD(+) + (S)-malate  (intracellular)
   Genes: UMN179_00272

11. (S)-malate:NAD+ oxidoreductase (decarboxylating), EC 1.1.1.38, 1.1.1.39, 1.1.1.40, 4.1.1.3
   NAD(+) + (S)-malate ⇌ NADH(2-) + CO(2) + pyruvate  (intracellular)
   Genes: UMN179_00591 or MetaCyc_GHKG_275_MONOMER

12. ATP:oxaloacetate carboxy-lyase (transphosphorylating;phosphoenolpyruvate-forming), EC 4.1.1.49
   CO(2) + ADP + phosphoenolpyruvate ⇌ ATP + oxaloacetate  (intracellular)
   Genes: UMN179_00979 or UMN179_02233 or MetaCyc_GHKG_1009_MONOMER or MetaCyc_GHKG_2288_MONOMER

13. L-Aspartate:2-oxoglutarate aminotransferase, EC 2.6.1.1
   oxaloacetate + L-glutamate ⇌ 2-oxoglutarate + L-aspartate(1-)  (intracellular)
   Genes: UMN179_02246 or MetaCyc_GHKG_638_MONOMER

14. L-Alanine:2-oxoglutarate aminotransferase, EC 2.6.1.2
   pyruvate + L-glutamate ⇌ 2-oxoglutarate + L-alanine zwitterion  (intracellular)
   Genes: UMN179_01419

15. phosphate:oxaloacetate carboxy-lyase (adding phosphate;phosphoenolpyruvate-forming), EC 4.1.1.31
   H(+) + oxaloacetate + phosphate ⇌ CO(2) + H2O + phosphoenolpyruvate  (intracellular)
   Genes: UMN179_02233 or UMN179_00979

16. (S)-malate:NADP+ oxidoreductase, EC 1.1.1.299, 1.1.1.82
   H(+) + oxaloacetate + NADPH ⇌ NADP(+) + (S)-malate  (intracellular)
   Genes: UMN179_00272 or MetaCyc_GHKG_275_MONOMER

17. D-Fructose-1,6-bisphosphate 1-phosphohydrolase, EC 3.1.3.11
   H2O + D-fructofuranose 1,6-bisphosphate(4-) ⇌ beta-D-fructofuranose 6-phosphate(2-) + phosphate  (intracellular)
   Genes: UMN179_01376 or UMN179_02272 or UMN179_02076 or MetaCyc_GHKG_1426_MONOMER or MetaCyc_GHKG_2327_MONOMER

18. Sedoheptulose 1,7-bisphosphate D-glyceraldehyde-3-phosphate-lyase, EC 4.1.2.-, 4.1.2.13
   D-erythrose 4-phosphate(2-) + glycerone phosphate ⇌ sedoheptulose 1,7-bisphosphate(4-)  (intracellular)
   Genes: UMN179_01128

19. ATP:3-phospho-D-glycerate 1-phosphotransferase, EC 2.7.2.3
   3-phosphonato-D-glyceroyl phosphate(4-) + ADP ⇌ 3-phospho-D-glycerate + ATP  (intracellular)
   Genes: UMN179_01127 or MetaCyc_GHKG_1165_MONOMER